BOFsensitivity_Yl (jdtibochab/sensitivityAnalysis): Polyamine metabolism
Organism: an organism or community that the file does not name
7 reactions and 8 genes.

- L-Arginine + H+ => Agmatine + CO2 in the mitochondrion. arginine decarboxylase, mitochondrial, encoded by maker_Scaffold_698-snap-gene-0.29.
- Agmatine + H+ + H2O => N-carbamoylputrescine + Ammonium in the mitochondrion. agmatine deiminase, mitochondria (EC 3.5.3.12), encoded by maker_Scaffold_132-augustus-gene-0.45.
- N-carbamoylputrescine + H+ + H2O => CO2 + Ammonium + Putrescine in the mitochondrion. N-carbamoylputrescine amidase (EC 3.5.1.53), encoded by genemark_Scaffold_132-abinit-gene-0.5.
- H2O + O2 + Putrescine <=> 4-Aminobutanal + Hydrogen peroxide + Ammonium in the mitochondrion. putrescine:oxygen oxidoreductase (EC 1.4.3.10, 1.4.3.22, 1.4.3.6), encoded by (maker_Scaffold_732-augustus-gene-0.46) or (maker_Scaffold_228-augustus-gene-0.53).
- 4-Aminobutanal + H2O + NADP+ => 4-Aminobutanoate + 2 H+ + NADPH in the mitochondrion. 4-Aminobutyraldehyde:NAD+ oxidoreductase (EC 1.2.1, 1.2.1.3), encoded by (genemark_Scaffold_1312-abinit-gene-0.9) or (maker_Scaffold_609-augustus-gene-0.65).
- H+ + L-Ornithine => CO2 + Putrescine in the cytosol. ornithine decarboxylase, encoded by maker_Scaffold_76-augustus-gene-0.263.
- H+ + L-Ornithine => CO2 + Putrescine in the chloroplast. ornithine decarboxylase, chloroplast (EC 4.1.1.17), encoded by maker_Scaffold_76-augustus-gene-0.263.